# O-Antigen repeat unit biosynthesis - Staphylococcus aureus 04-02981 (MRSA)
KEGG pathway suy00542
Organism: Staphylococcus aureus 04-02981 (MRSA) (Prokaryotes > Bacteria > Bacilli > Staphylococcus)
The steps and any description are KEGG's general ones. This genome's genes are matched to them by orthology.
Class: Metabolism > Glycan biosynthesis and metabolism

O-antigen is a repetitive glycan polymer synthesized as the most variable part in the lipopolysaccharide (LPS) biosynthesis (map00541). Structural diversity of O-antigen repeat units results from genetic diversity as summarized here for completely sequenced Escherichia coli genomes, many of which are for pathogenic strains.

## Genes
- llm (SA2981_0725): Undecaprenyl-phosphate N-acetylglucosaminyl 1-phosphate transferase [K02851; EC 2.7.8.33, 2.7.8.35]
